Metabolic pathways - Mycolicibacterium grossiae (part 9 of 9)
KEGG pathway mgro01100
Organism: Mycolicibacterium grossiae (Prokaryotes > Bacteria > Actinomycetota > Mycolicibacterium)
The steps and any description are KEGG's general ones. This genome's genes are matched to them by orthology.
Only part of this genome's gene assignments is listed here.

[Further reactions]
- Dolichyl phosphate D-mannose <=> GDP-mannose + Dolichyl phosphate. GDP-mannose + Dolichyl phosphate <=> GDP + Dolichyl phosphate D-mannose (R01009, EC 2.4.1.83). Catalysed by dolichol-phosphate mannosyltransferase: FZ046_21575.
- D-Ribose <=> D-Ribose 5-phosphate. ATP + D-Ribose <=> ADP + D-Ribose 5-phosphate (R01051, EC 2.7.1.15). Catalysed by ribokinase: FZ046_02080, FZ046_23390.
- Butanal <=> Butanoyl-CoA. Butanal + CoA + NAD+ <=> Butanoyl-CoA + NADH + H+ (R01172, EC 1.2.1.10). Catalysed by acetaldehyde dehydrogenase: FZ046_02635, FZ046_24420.
- O-Acetyl-L-homoserine <=> L-Homocysteine. O-Acetyl-L-homoserine + Hydrogen sulfide <=> L-Homocysteine + Acetate (R01287, EC 2.5.1.49). Catalysed by O-acetylhomoserine (thiol)-lyase: FZ046_12140.
- 5-Methylcytosine <=> Thymine. 5-Methylcytosine + H2O <=> Thymine + Ammonia (R01411, EC 3.5.4.1). Catalysed by cytosine/creatinine deaminase: FZ046_23720.
- Cob(I)alamin <=> Cobamide coenzyme. ATP + Cob(I)alamin <=> Triphosphate + Cobamide coenzyme (R01492, EC 2.5.1.17). Catalysed by cob(I)alamin adenosyltransferase: FZ046_25115.
- Deoxycytidine <=> dCMP. dCMP + H2O <=> Deoxycytidine + Orthophosphate (R01664, EC 3.1.3.5). Catalysed by 5'-nucleotidase: FZ046_16070.
- Pyridoxal <=> Pyridoxine. Pyridoxine + NADP+ <=> Pyridoxal + NADPH + H+ (R01708, EC 1.1.1.65). Catalysed by pyridoxine 4-dehydrogenase: FZ046_03730, FZ046_06720, FZ046_10590.
- Pyridoxal <=> Pyridoxamine. Pyridoxamine + H2O + Oxygen <=> Pyridoxal + Ammonia + Hydrogen peroxide (R01710, EC 1.4.3.5). Catalysed by pyridoxamine 5'-phosphate oxidase: pdxH.
- Pyridoxal <=> Pyridoxine. Pyridoxine + Oxygen <=> Pyridoxal + Hydrogen peroxide (R01711, EC 1.4.3.5). Catalysed by pyridoxamine 5'-phosphate oxidase: pdxH.
- (R)-S-Lactoylglutathione <=> (R)-Lactate. (R)-S-Lactoylglutathione + H2O <=> Glutathione + (R)-Lactate (R01736, EC 3.1.2.6). Catalysed by hydroxyacylglutathione hydrolase: FZ046_15295, FZ046_17825.
- O-Acetyl-L-homoserine <=> L-Homoserine. Acetyl-CoA + L-Homoserine <=> CoA + O-Acetyl-L-homoserine (R01776, EC 2.3.1.31). Catalysed by homoserine O-acetyltransferase/O-succinyltransferase: FZ046_12135.
- D-Glucosamine <=> D-Glucosaminide. D-Glucosamine + D-Glucosaminide <=> D-Glucosaminide + H2O (R01966, EC 3.2.1.165). Catalysed by exo-1,4-beta-D-glucosaminidase: FZ046_20445.
- O-Acetyl-L-homoserine <=> L-Homocysteine. O-Acetyl-L-homoserine + Thiosulfate + Thioredoxin + H+ <=> L-Homocysteine + Sulfite + Thioredoxin disulfide + Acetate (R02026). Catalysed by cystathionine gamma-synthase: FZ046_26530; O-acetylhomoserine (thiol)-lyase: FZ046_12140.
- Imidazole-4-acetaldehyde <=> Imidazole-4-acetate. Imidazole-4-acetaldehyde + NAD+ + H2O <=> Imidazole-4-acetate + NADH + H+ (R04065, EC 1.2.1.3). Catalysed by aldehyde dehydrogenase (NAD+): FZ046_02225, FZ046_05590, FZ046_07960, FZ046_10785, FZ046_12870, FZ046_24185.
- N-Methylhistamine <=> Methylimidazole acetaldehyde. N-Methylhistamine + H2O + Oxygen <=> Methylimidazole acetaldehyde + Ammonia + Hydrogen peroxide (R04674, EC 1.4.3.4). Catalysed by monoamine oxidase: FZ046_14405.
- Nicotinamide-beta-riboside <=> Nicotinamide. Nicotinamide-beta-riboside + Orthophosphate <=> Nicotinamide + alpha-D-Ribose 1-phosphate (R02294, EC 2.4.2.1). Catalysed by purine-nucleoside phosphorylase: FZ046_12365.
- Nicotinamide-beta-riboside <=> Nicotinamide D-ribonucleotide. Nicotinamide D-ribonucleotide + H2O <=> Nicotinamide-beta-riboside + Orthophosphate (R02323, EC 3.1.3.5). Catalysed by 5'-nucleotidase: FZ046_16070.
- Nicotinamide D-ribonucleotide <=> NAD+. NAD+ + H2O <=> AMP + Nicotinamide D-ribonucleotide (R00103, EC 3.6.1.22, 3.6.1.9). Catalysed by NAD+ diphosphatase: nudC; nucleoside triphosphate diphosphatase: FZ046_00070.
- Nicotinamide D-ribonucleotide <=> NAD+. ATP + Nicotinamide D-ribonucleotide <=> Diphosphate + NAD+ (R00137, EC 2.7.7.18). Catalysed by nicotinate-nucleotide adenylyltransferase: FZ046_23370.
- Propane-1,2-diol <=> Propanal. Propane-1,2-diol <=> Propanal + H2O (R02376, EC 4.2.1.28). Catalysed by propanediol dehydratase large subunit: FZ046_21630; propanediol dehydratase medium subunit: FZ046_21625; propanediol dehydratase small subunit: FZ046_21635.
- L-Rhamnose <=> L-Rhamnulose (R02437, EC 5.3.1.14). Catalysed by L-rhamnose isomerase / sugar isomerase: rhaI (FZ046_20010).
- L-Rhamnulose <=> L-Rhamnulose 1-phosphate. ATP + L-Rhamnulose <=> ADP + L-Rhamnulose 1-phosphate (R03014, EC 2.7.1.5). Catalysed by rhamnulokinase: FZ046_20020.
- Deoxycytidine <=> Deoxyuridine. Deoxycytidine + H2O <=> Deoxyuridine + Ammonia (R02485, EC 3.5.4.5). Catalysed by cytidine deaminase: FZ046_12275.
- Deoxyuridine <=> dUMP. dUMP + H2O <=> Deoxyuridine + Orthophosphate (R02102, EC 3.1.3.5). Catalysed by 5'-nucleotidase: FZ046_16070.
- Deoxyuridine <=> Uracil. Deoxyuridine + Orthophosphate <=> Uracil + 2-Deoxy-D-ribose 1-phosphate (R02484, EC 2.4.2.4, 2.4.2.1). Catalysed by thymidine phosphorylase: FZ046_12280; purine-nucleoside phosphorylase: FZ046_12365.
- beta-D-Fructose 6-phosphate <=> alpha-D-Glucose 6-phosphate. alpha-D-Glucose 6-phosphate <=> beta-D-Fructose 6-phosphate (R02740, EC 5.3.1.9). Catalysed by glucose-6-phosphate isomerase: FZ046_00615.
- 2-Deoxy-D-ribose 5-phosphate <=> D-Glyceraldehyde 3-phosphate. 2-Deoxy-D-ribose 5-phosphate <=> D-Glyceraldehyde 3-phosphate + Acetaldehyde (R01066, EC 4.1.2.4). Catalysed by deoxyribose-phosphate aldolase: FZ046_09570.
- 2-Deoxy-D-ribose 5-phosphate <=> Deoxyribose. 2-Deoxy-D-ribose 5-phosphate + ADP <=> Deoxyribose + ATP (R02750, EC 2.7.1.15). Catalysed by ribokinase: FZ046_02080, FZ046_23390.
- 3-Oxoacyl-[acyl-carrier protein] <=> (3R)-3-Hydroxyacyl-[acyl-carrier protein]. (3R)-3-Hydroxyacyl-[acyl-carrier protein] + NADP+ <=> 3-Oxoacyl-[acyl-carrier protein] + NADPH + H+ (R02767, EC 1.1.1.100). Catalysed by 3-oxoacyl-[acyl-carrier protein] reductase: FZ046_02870, fabG, FZ046_06910, FZ046_07310, FZ046_08015, FZ046_08265, FZ046_24490.
- UDP-N-acetylmuramoyl-L-alanyl-gamma-D-glutamyl-L-lysine <=> UDPMurNAc(oyl-L-Ala-D-gamma-Glu-L-Lys-D-Ala-D-Ala). ATP + UDP-N-acetylmuramoyl-L-alanyl-gamma-D-glutamyl-L-lysine + D-Alanyl-D-alanine <=> ADP + Orthophosphate + UDPMurNAc(oyl-L-Ala-D-gamma-Glu-L-Lys-D-Ala-D-Ala) (R04573, EC 6.3.2.10). Catalysed by UDP-N-acetylmuramoyl-tripeptide--D-alanyl-D-alanine ligase: FZ046_22095.
- UDPMurNAc(oyl-L-Ala-D-gamma-Glu-L-Lys-D-Ala-D-Ala) <=> MurAc(oyl-L-Ala-D-gamma-Glu-L-Lys-D-Ala-D-Ala)-diphospho-undecaprenol. UDPMurNAc(oyl-L-Ala-D-gamma-Glu-L-Lys-D-Ala-D-Ala) + di-trans,poly-cis-Undecaprenyl phosphate <=> UMP + MurAc(oyl-L-Ala-D-gamma-Glu-L-Lys-D-Ala-D-Ala)-diphospho-undecaprenol (R05629, EC 2.7.8.13). Catalysed by phospho-N-acetylmuramoyl-pentapeptide-transferase: FZ046_22090.
- MurAc(oyl-L-Ala-D-gamma-Glu-L-Lys-D-Ala-D-Ala)-diphospho-undecaprenol <=> Undecaprenyl-diphospho-N-acetylmuramoyl-(N-acetylglucosamine)-L-alanyl-gamma-D-glutamyl-L-lysyl-D-alanyl-D-alanine. MurAc(oyl-L-Ala-D-gamma-Glu-L-Lys-D-Ala-D-Ala)-diphospho-undecaprenol + UDP-N-acetyl-alpha-D-glucosamine <=> Undecaprenyl-diphospho-N-acetylmuramoyl-(N-acetylglucosamine)-L-alanyl-gamma-D-glutamyl-L-lysyl-D-alanyl-D-alanine + UDP (R05662, EC 2.4.1.227). Catalysed by UDP-N-acetylglucosamine--N-acetylmuramyl-(pentapeptide) pyrophosphoryl-undecaprenol N-acetylglucosamine transferase: FZ046_07855, murG.
- Undecaprenyl-diphospho-N-acetylmuramoyl-(N-acetylglucosamine)-L-alanyl-gamma-D-glutamyl-L-lysyl-D-alanyl-D-alanine <=> Undecaprenyl-diphospho-N-acetylmuramoyl-(N-acetylglucosamine)-L-alanyl-D-isoglutaminyl-L-lysyl-D-alanyl-D-alanine. ATP + Undecaprenyl-diphospho-N-acetylmuramoyl-(N-acetylglucosamine)-L-alanyl-gamma-D-glutamyl-L-lysyl-D-alanyl-D-alanine + Ammonia <=> ADP + Orthophosphate + Undecaprenyl-diphospho-N-acetylmuramoyl-(N-acetylglucosamine)-L-alanyl-D-isoglutaminyl-L-lysyl-D-alanyl-D-alanine (R05030, EC 6.3.5.13). Catalysed by lipid II isoglutaminyl synthase (glutamine-hydrolysing): FZ046_03920; lipid II isoglutaminyl synthase (glutamine-hydrolysing): FZ046_03915.
- XTP <=> Xanthosine 5'-phosphate. XTP + H2O <=> Xanthosine 5'-phosphate + Diphosphate (R02720, EC 3.6.1.66). Catalysed by XTP/dITP diphosphohydrolase: rdgB.
- 5-Hydroxyindoleacetaldehyde <=> Serotonin. Serotonin + H2O + Oxygen <=> 5-Hydroxyindoleacetaldehyde + Ammonia + Hydrogen peroxide (R02908, EC 1.4.3.4). Catalysed by monoamine oxidase: FZ046_14405.
- Pantetheine <=> Pantetheine 4'-phosphate. ATP + Pantetheine <=> ADP + Pantetheine 4'-phosphate (R02971, EC 2.7.1.33). Catalysed by type I pantothenate kinase: FZ046_26470; type III pantothenate kinase: FZ046_03150.
- UDP-N-acetylmuramoyl-L-alanine <=> UDP-N-acetylmuramate. ATP + UDP-N-acetylmuramate + L-Alanine <=> ADP + Orthophosphate + UDP-N-acetylmuramoyl-L-alanine (R03193, EC 6.3.2.8). Catalysed by UDP-N-acetylmuramate--alanine ligase: FZ046_22075.
- O-Acetyl-L-homoserine <=> L-Cystathionine. O-Acetyl-L-homoserine + L-Cysteine <=> L-Cystathionine + Acetate (R03217, EC 2.5.1.48). Catalysed by cystathionine gamma-synthase: FZ046_26530.
- 4-Trimethylammoniobutanal <=> 4-Trimethylammoniobutanoate. 4-Trimethylammoniobutanal + NAD+ + H2O <=> 4-Trimethylammoniobutanoate + NADH + H+ (R03283, EC 1.2.1.3). Catalysed by aldehyde dehydrogenase (NAD+): FZ046_02225, FZ046_05590, FZ046_07960, FZ046_10785, FZ046_12870, FZ046_24185.
- 3-(2,3-Dihydroxyphenyl)propanoate <=> 2-Hydroxy-6-oxonona-2,4-diene-1,9-dioate. 3-(2,3-Dihydroxyphenyl)propanoate + Oxygen <=> 2-Hydroxy-6-oxonona-2,4-diene-1,9-dioate (R04376, EC 1.13.11.16). Catalysed by 2,3-dihydroxyphenylpropionate 1,2-dioxygenase: FZ046_24690.
- 2-Carboxy-2,5-dihydro-5-oxofuran-2-acetate <=> 2-Oxo-2,3-dihydrofuran-5-acetate. 2-Carboxy-2,5-dihydro-5-oxofuran-2-acetate <=> 2-Oxo-2,3-dihydrofuran-5-acetate + CO2 (R03470, EC 4.1.1.44). Catalysed by 4-carboxymuconolactone decarboxylase: FZ046_02210, FZ046_03375, FZ046_14985, FZ046_24305, FZ046_24505.
- Cyanate <=> Carbamate. Cyanate + H+ + HCO3- <=> CO2 + Carbamate (R03546, EC 4.2.1.104). Catalysed by cyanate lyase: cynS (FZ046_07505).
- Carbamate <=> Carbamoyl phosphate. ATP + Carbamate <=> ADP + Carbamoyl phosphate (R01395, EC 6.3.5.5). Catalysed by carbamoyl-phosphate synthase large subunit: carB; carbamoyl-phosphate synthase small subunit: carA.
- D-Allose 6-phosphate <=> D-Allulose 6-phosphate (R09030, EC 5.3.1.6). Catalysed by ribose 5-phosphate isomerase B: FZ046_21410, FZ046_23710.
- L-Selenocysteine <=> L-Alanine + Hydrogen selenide. L-Selenocysteine + Reduced acceptor <=> Hydrogen selenide + L-Alanine + Acceptor (R03599, EC 4.4.1.16). Catalysed by cysteine desulfurase / selenocysteine lyase: FZ046_18425.
- Hydrogen selenide <=> Selenophosphoric acid. ATP + Hydrogen selenide + H2O <=> AMP + Selenophosphoric acid + Orthophosphate (R03595, EC 2.7.9.3). Catalysed by selenide, water dikinase: selD (FZ046_10440).
- Selenophosphoric acid <=> L-Selenocysteinyl-tRNA(Sec). L-Seryl-tRNA(Sec) + Selenophosphoric acid <=> L-Selenocysteinyl-tRNA(Sec) + Orthophosphate (R08219, EC 2.9.1.1). Catalysed by L-seryl-tRNA(Ser) seleniumtransferase: FZ046_10450.
- Aminoacetone <=> Methylglyoxal. Aminoacetone + H2O + Oxygen <=> Methylglyoxal + Ammonia + Hydrogen peroxide (R02529, EC 1.4.3.21, 1.4.3.4). Catalysed by monoamine oxidase: FZ046_14405; primary-amine oxidase: FZ046_16305.
- Phylloquinone <=> Phylloquinol. Phylloquinone + NADH + H+ <=> Phylloquinol + NAD+ (R03816, EC 1.6.5.2). Catalysed by NAD(P)H dehydrogenase (quinone): FZ046_07045.
- Glutaminyl-tRNA <=> L-Glutamyl-tRNA(Gln). Glutaminyl-tRNA + L-Glutamate + Orthophosphate + ADP <=> L-Glutamyl-tRNA(Gln) + L-Glutamine + ATP + H2O (R03905, EC 6.3.5.7). Catalysed by aspartyl-tRNA(Asn)/glutamyl-tRNA(Gln) amidotransferase subunit A: gatA (FZ046_15640); aspartyl-tRNA(Asn)/glutamyl-tRNA(Gln) amidotransferase subunit B: gatB (FZ046_15650); aspartyl-tRNA(Asn)/glutamyl-tRNA(Gln) amidotransferase subunit C: gatC (FZ046_15635).
- 3-Hydroxyisovaleryl-CoA <=> 3-Methylcrotonyl-CoA. 3-Hydroxyisovaleryl-CoA <=> 3-Methylcrotonyl-CoA + H2O (R04137, EC 4.2.1.17). Catalysed by enoyl-CoA hydratase: FZ046_15515, FZ046_18455, FZ046_23880, FZ046_26590; 3-hydroxyacyl-CoA dehydrogenase / enoyl-CoA hydratase / 3-hydroxybutyryl-CoA epimerase: FZ046_01740.
- alpha-D-Galactosyl-(1->4)-beta-D-galactosyl-(1->4)-beta-D-glucosyl-(1<->1)-ceramide <=> Lactosylceramide. alpha-D-Galactosyl-(1->4)-beta-D-galactosyl-(1->4)-beta-D-glucosyl-(1<->1)-ceramide + H2O <=> D-Galactose + Lactosylceramide (R03618, EC 3.2.1.22). Catalysed by alpha-galactosidase: FZ046_18440.
- (2S,3S)-3-Hydroxy-2-methylbutanoyl-CoA <=> 2-Methylacetoacetyl-CoA. (2S,3S)-3-Hydroxy-2-methylbutanoyl-CoA + NAD+ <=> 2-Methylacetoacetyl-CoA + NADH + H+ (R04203, EC 1.1.1.35). Catalysed by 3-hydroxyacyl-CoA dehydrogenase / enoyl-CoA hydratase / 3-hydroxybutyryl-CoA epimerase: FZ046_01740.
- (2S,3S)-3-Hydroxy-2-methylbutanoyl-CoA <=> 2-Methylbut-2-enoyl-CoA. (2S,3S)-3-Hydroxy-2-methylbutanoyl-CoA <=> 2-Methylbut-2-enoyl-CoA + H2O (R04204, EC 4.2.1.17). Catalysed by enoyl-CoA hydratase: FZ046_15515, FZ046_18455, FZ046_23880, FZ046_26590; 3-hydroxyacyl-CoA dehydrogenase / enoyl-CoA hydratase / 3-hydroxybutyryl-CoA epimerase: FZ046_01740.
- 2-Methylbut-2-enoyl-CoA <=> (S)-2-Methylbutanoyl-CoA. (S)-2-Methylbutanoyl-CoA + Acceptor <=> 2-Methylbut-2-enoyl-CoA + Reduced acceptor (R03172, EC 1.3.8.5, 1.3.8.7). Catalysed by acyl-CoA dehydrogenase: FZ046_00475, FZ046_04930, FZ046_05550, FZ046_10340, FZ046_14540, FZ046_14590, FZ046_21345, FZ046_24445, FZ046_24470, FZ046_24495; short-chain 2-methylacyl-CoA dehydrogenase: FZ046_23910.
- 4-Hydroxyphenylethanol <=> 4-Hydroxyphenylacetaldehyde. 4-Hydroxyphenylethanol + NAD+ <=> 4-Hydroxyphenylacetaldehyde + NADH + H+ (R04304, EC 1.1.1.90). Catalysed by aryl-alcohol dehydrogenase: FZ046_14395.
- Cortolone <=> Tetrahydrocortisone. Cortolone + NAD+ <=> Tetrahydrocortisone + NADH + H+ (R04831, EC 1.1.1.53). Catalysed by 3alpha(or 20beta)-hydroxysteroid dehydrogenase: FZ046_20440.
- Cortol <=> Urocortisol. Cortol + NAD+ <=> Urocortisol + NADH + H+ (R04834, EC 1.1.1.53). Catalysed by 3alpha(or 20beta)-hydroxysteroid dehydrogenase: FZ046_20440.
- Pregnanediol <=> Pregnanolone. Pregnanediol + NAD+ <=> Pregnanolone + NADH + H+ (R04847, EC 1.1.1.53). Catalysed by 3alpha(or 20beta)-hydroxysteroid dehydrogenase: FZ046_20440.
- 3-(3-Hydroxyphenyl)propanoic acid <=> 3-(2,3-Dihydroxyphenyl)propanoate. 3-(3-Hydroxyphenyl)propanoic acid + Oxygen + NADH + H+ <=> 3-(2,3-Dihydroxyphenyl)propanoate + H2O + NAD+ (R06786, EC 1.14.13.127). Catalysed by 3-(3-hydroxy-phenyl)propionate hydroxylase: FZ046_12720, FZ046_24695.
- Phenylpropanoate <=> cis-3-(Carboxy-ethyl)-3,5-cyclo-hexadiene-1,2-diol. Phenylpropanoate + Oxygen + NADH + H+ <=> cis-3-(Carboxy-ethyl)-3,5-cyclo-hexadiene-1,2-diol + NAD+ (R06782, EC 1.14.12.19). Catalysed by 3-phenylpropionate/trans-cinnamate dioxygenase ferredoxin reductase component: FZ046_12635, FZ046_20115; 3-phenylpropionate/trans-cinnamate dioxygenase ferredoxin component: FZ046_07940.
- 5-Hydroxyindoleacetaldehyde <=> 5-Hydroxyindoleacetate. 5-Hydroxyindoleacetaldehyde + NAD+ + H2O <=> 5-Hydroxyindoleacetate + H+ + NADH (R04903, EC 1.2.1.3). Catalysed by aldehyde dehydrogenase (NAD+): FZ046_02225, FZ046_05590, FZ046_07960, FZ046_10785, FZ046_12870, FZ046_24185.
- 5-Hydroxykynurenamine <=> 4,6-Dihydroxyquinoline. 5-Hydroxykynurenamine + H2O + Oxygen <=> 4,6-Dihydroxyquinoline + Ammonia + Hydrogen peroxide + H2O (R04908, EC 1.4.3.4). Catalysed by monoamine oxidase: FZ046_14405.
- Se-Methyl-L-selenocysteine <=> Methaneselenol. Se-Methyl-L-selenocysteine + H2O <=> Pyruvate + Ammonia + Methaneselenol (R09366, EC 4.4.1.1). Catalysed by cystathionine gamma-lyase: FZ046_15820.
- L-Selenocysteine <=> L-Selenocystathionine. O-Phosphorylhomoserine + L-Selenocysteine <=> L-Selenocystathionine + Orthophosphate (R04944, EC 2.5.1.48). Catalysed by cystathionine gamma-synthase: FZ046_26530.
- Selenohomocysteine <=> L-Selenomethionine. Selenohomocysteine + 5-Methyltetrahydropteroyltri-L-glutamate <=> L-Selenomethionine + Tetrahydropteroyltri-L-glutamate (R09365, EC 2.1.1.13). Catalysed by 5-methyltetrahydrofolate--homocysteine methyltransferase: metH.
- L-Selenomethionine <=> Methaneselenol. L-Selenomethionine + H2O <=> Methaneselenol + Ammonia + 2-Oxobutanoate (R04770, EC 4.4.1.1). Catalysed by cystathionine gamma-lyase: FZ046_15820.
- L-Selenomethionine <=> Selenomethionyl-tRNA(Met). ATP + L-Selenomethionine + tRNA(Met) <=> AMP + Diphosphate + Selenomethionyl-tRNA(Met) (R04773, EC 6.1.1.10). Catalysed by methionyl-tRNA synthetase: FZ046_00185.
- L-Selenocysteine <=> L-Selenocystathionine. O-Succinyl-L-homoserine + L-Selenocysteine <=> L-Selenocystathionine + Succinate (R04946, EC 2.5.1.48). Catalysed by cystathionine gamma-synthase: FZ046_26530.
- trans-3-Chloroacrylic acid <=> trans-3-Chloroallyl aldehyde. trans-3-Chloroallyl aldehyde + H2O <=> trans-3-Chloroacrylic acid + 2 H+ (R05237, EC 1.2.1.3). Catalysed by aldehyde dehydrogenase (NAD+): FZ046_02225, FZ046_05590, FZ046_07960, FZ046_10785, FZ046_12870, FZ046_24185.
- trans-3-Chloroallyl aldehyde <=> trans-3-Chloro-2-propene-1-ol. trans-3-Chloro-2-propene-1-ol + NAD+ <=> trans-3-Chloroallyl aldehyde + NADH + H+ (R05233, EC 1.1.1.1). Catalysed by alcohol dehydrogenase: FZ046_08955; S-(hydroxymethyl)glutathione dehydrogenase / alcohol dehydrogenase: FZ046_02260; alcohol dehydrogenase, propanol-preferring: FZ046_05140, FZ046_20945.
- trans-3-Chloro-2-propene-1-ol <=> trans-1,3-Dichloropropene. trans-1,3-Dichloropropene + H2O <=> trans-3-Chloro-2-propene-1-ol + Hydrochloric acid (R05367, EC 3.8.1.5). Catalysed by haloalkane dehalogenase: FZ046_16780.
- cis-3-Chloroacrylic acid <=> cis-3-Chloroallyl aldehyde. cis-3-Chloroallyl aldehyde + H2O <=> cis-3-Chloroacrylic acid + 2 H+ (R05238, EC 1.2.1.3). Catalysed by aldehyde dehydrogenase (NAD+): FZ046_02225, FZ046_05590, FZ046_07960, FZ046_10785, FZ046_12870, FZ046_24185.
- cis-3-Chloroallyl aldehyde <=> cis-3-Chloro-2-propene-1-ol. cis-3-Chloro-2-propene-1-ol + NAD+ <=> cis-3-Chloroallyl aldehyde + NADH + H+ (R05234, EC 1.1.1.1). Catalysed by alcohol dehydrogenase: FZ046_08955; S-(hydroxymethyl)glutathione dehydrogenase / alcohol dehydrogenase: FZ046_02260; alcohol dehydrogenase, propanol-preferring: FZ046_05140, FZ046_20945.
- cis-3-Chloro-2-propene-1-ol <=> cis-1,3-Dichloropropene. cis-1,3-Dichloropropene + H2O <=> cis-3-Chloro-2-propene-1-ol + Hydrochloric acid (R05368, EC 3.8.1.5). Catalysed by haloalkane dehalogenase: FZ046_16780.
- Chloroacetic acid <=> Chloroacetaldehyde. Chloroacetaldehyde + NAD+ + H2O <=> Chloroacetic acid + NADH + H+ (R05286, EC 1.2.1.3). Catalysed by aldehyde dehydrogenase (NAD+): FZ046_02225, FZ046_05590, FZ046_07960, FZ046_10785, FZ046_12870, FZ046_24185.
- 2-Chloroethanol <=> 1,2-Dichloroethane. 1,2-Dichloroethane + H2O <=> 2-Chloroethanol + Hydrochloric acid (R05284, EC 3.8.1.5). Catalysed by haloalkane dehalogenase: FZ046_16780.
- Chloroacetic acid <=> Glycolate. Chloroacetic acid + H2O <=> Glycolate + Hydrochloric acid (R05287, EC 3.8.1.2). Catalysed by 2-haloacid dehalogenase: FZ046_05575, FZ046_07235.
- cis-2-Chloro-4-carboxymethylenebut-2-en-1,4-olide <=> 2-Chloromaleylacetate. cis-2-Chloro-4-carboxymethylenebut-2-en-1,4-olide + H2O <=> 2-Chloromaleylacetate (R05511, EC 3.1.1.45). Catalysed by carboxymethylenebutenolidase: FZ046_07265, FZ046_20285.
- 4-Chlorophenol <=> 4-Chlorocatechol. 4-Chlorophenol + Oxygen + NADPH + H+ <=> 4-Chlorocatechol + NADP+ + H2O (R05441, EC 1.14.13.20). Catalysed by 2,4-dichlorophenol 6-monooxygenase: FZ046_12670.
- Biuret <=> Urea-1-carboxylate. Biuret + H2O <=> Urea-1-carboxylate + Ammonia (R05563, EC 3.5.1.84). Catalysed by biuret amidohydrolase: FZ046_15445.
- Cobalt-precorrin 3 <=> Cobalt-precorrin 4. Cobalt-precorrin 3 + S-Adenosyl-L-methionine <=> Cobalt-precorrin 4 + S-Adenosyl-L-homocysteine (R05809, EC 2.1.1.131). Catalysed by precorrin-2 C20-methyltransferase / precorrin-3B C17-methyltransferase: FZ046_21660.
- 4'-Hydroxyacetophenone <=> 4-Hydroxyphenyl acetate. 4'-Hydroxyacetophenone + NADPH + H+ + Oxygen <=> 4-Hydroxyphenyl acetate + NADP+ + H2O (R06892, EC 1.14.13.84). Catalysed by 4-hydroxyacetophenone monooxygenase: FZ046_20310.
- 4-Fluoromuconolactone <=> 2-Maleylacetate. 4-Fluoromuconolactone + H2O <=> 2-Maleylacetate + Hydrofluoric acid (R08121, EC 3.1.1.45). Catalysed by carboxymethylenebutenolidase: FZ046_07265, FZ046_20285.
- 1D-chiro-Inositol <=> 1-Keto-D-chiro-inositol. 1D-chiro-Inositol + NAD+ <=> 1-Keto-D-chiro-inositol + NADH + H+ (R09951, EC 1.1.1.369). Catalysed by myo-inositol 2-dehydrogenase / D-chiro-inositol 1-dehydrogenase: FZ046_23535, FZ046_23615.
- Linamarin <=> Acetone cyanohydrin. Linamarin + H2O <=> Acetone cyanohydrin + beta-D-Glucose (R10040, EC 3.2.1.21). Catalysed by beta-glucosidase: FZ046_04045.
- (S)-2-Aminobutanoate <=> 2-Oxobutanoate. (S)-2-Aminobutanoate + 2-Oxoglutarate <=> 2-Oxobutanoate + L-Glutamate (R10991, EC 2.6.1.42). Catalysed by branched-chain amino acid aminotransferase: FZ046_08400, FZ046_22325.
- (S)-2-Aminobutanoate <=> gamma-L-Glutamyl-L-2-aminobutyrate. ATP + L-Glutamate + (S)-2-Aminobutanoate <=> ADP + Orthophosphate + gamma-L-Glutamyl-L-2-aminobutyrate (R10993, EC 6.3.2.2). Catalysed by glutamate---cysteine ligase: egtA.
- UDP-N-acetylmuramoyl-L-alanine <=> UDP-N-acetyl-alpha-D-muramoyl-L-alanyl-L-glutamate. ATP + UDP-N-acetylmuramoyl-L-alanine + L-Glutamate <=> ADP + Orthophosphate + UDP-N-acetyl-alpha-D-muramoyl-L-alanyl-L-glutamate (R12272, EC 6.3.2.53). Catalysed by UDP-N-acetylmuramoyl-L-alanine---L-glutamate ligase: FZ046_18265.
- UDP-N-acetyl-alpha-D-muramoyl-L-alanyl-L-glutamate <=> UDP-N-acetylmuramoyl-L-alanyl-D-glutamate. ATP + UDP-N-acetyl-alpha-D-muramoyl-L-alanyl-L-glutamate + H2O <=> AMP + Diphosphate + UDP-N-acetylmuramoyl-L-alanyl-D-glutamate (R12271, EC 5.1.1.23). Catalysed by UDP-N-acetyl-alpha-D-muramoyl-L-alanyl-L-glutamate epimerase: FZ046_18260.
- Bilirubin <=> Biliverdin. Bilirubin + Oxidised coenzyme F420-(gamma-Glu)n <=> Biliverdin + Reduced coenzyme F420-(gamma-Glu)n (R12481, EC 1.3.98.-). Catalysed by F420H(2)-dependent biliverdin reductase: FZ046_21675.
- Daidzin <=> Daidzein. Daidzin + H2O <=> Daidzein + beta-D-Glucose (R13051, EC 3.2.1.21). Catalysed by beta-glucosidase: FZ046_04045.
- D-Cysteate <=> Pyruvate. D-Cysteate + H2O <=> Pyruvate + HSO3- + Ammonia (R13759). Catalysed by L-cysteate sulfo-lyase: FZ046_14265.
- Acyl-[acyl-carrier protein] + Malonyl-[acyl-carrier protein] <=> 3-Oxoacyl-[acyl-carrier protein] + CO2 + Acyl-carrier protein (R02768, EC 2.3.1.179). Catalysed by 3-oxoacyl-[acyl-carrier-protein] synthase II: FZ046_06270.
- 1,3,4,6-Tetrachloro-1,4-cyclohexadiene + H2O <=> 2,4,5-Trichloro-2,5-cyclohexadiene-1-ol + Hydrochloric acid (R05369, EC 3.8.1.5). Catalysed by haloalkane dehalogenase: FZ046_16780.
- 2,4,5-Trichloro-2,5-cyclohexadiene-1-ol + H2O <=> 2,5-Dichloro-2,5-cyclohexadiene-1,4-diol + Hydrochloric acid (R05370, EC 3.8.1.5). Catalysed by haloalkane dehalogenase: FZ046_16780.

[Other genes on the map]
- FZ046_02265: steroid delta-isomerase [K01822; EC 5.3.3.1]
- FZ046_26500: steroid delta-isomerase [K01822; EC 5.3.3.1]
- atpA (FZ046_25140): F0F1 ATP synthase subunit alpha [K02111; EC 7.1.2.2, 7.2.2.1]
- atpD (FZ046_25130): F0F1 ATP synthase subunit beta [K02112; EC 7.1.2.2, 7.2.2.1]
- FZ046_25125: F0F1 ATP synthase subunit epsilon [K02114]
- ctaD (FZ046_14100): cytochrome c oxidase subunit I [K02274; EC 7.1.1.9]
- ctaD (FZ046_15485): cytochrome c oxidase subunit I [K02274; EC 7.1.1.9]
- FZ046_22275: cytochrome c oxidase subunit II [K02275; EC 7.1.1.9]
- FZ046_22240: heme-copper oxidase subunit III [K02276; EC 7.1.1.9]
- nagB (FZ046_10565): glucosamine-6-phosphate deaminase [K02564; EC 3.5.99.6]
- FZ046_22105: penicillin-binding protein 2 [K03587; EC 3.4.16.4]
- FZ046_00190: FAD-dependent oxidoreductase [K03885; EC 1.6.5.9]
- FZ046_19955: NAD(P)/FAD-dependent oxidoreductase [K03885; EC 1.6.5.9]
- FZ046_20730: NAD(P)/FAD-dependent oxidoreductase [K03885; EC 1.6.5.9]
- FZ046_21125: FAD-dependent oxidoreductase [K03885; EC 1.6.5.9]
- FZ046_22245: c-type cytochrome [K03889; EC 7.1.1.8]
- FZ046_22250: ubiquinol-cytochrome c reductase iron-sulfur subunit [K03890; EC 7.1.1.8]
- FZ046_22255: ubiquinol-cytochrome c reductase cytochrome b subunit [K03891; EC 7.1.1.8]
- FZ046_12175: D-alanyl-D-alanine carboxypeptidase [K07258; EC 3.4.16.4]
- FZ046_15990: D-alanyl-D-alanine carboxypeptidase [K07258; EC 3.4.16.4]
- FZ046_15995: D-alanyl-D-alanine carboxypeptidase [K07258; EC 3.4.16.4]
- dacB (FZ046_03230): D-alanyl-D-alanine carboxypeptidase/D-alanyl-D-alanine-endopeptidase [K07259; EC 3.4.16.4, 3.4.21.-]
- dacB (FZ046_21335): D-alanyl-D-alanine carboxypeptidase/D-alanyl-D-alanine-endopeptidase [K07259; EC 3.4.16.4, 3.4.21.-]
- FZ046_04530: arabinofuranosyltransferase [K13686; EC 2.4.2.46]
- FZ046_06895: AGE family epimerase/isomerase [K18479; EC 5.3.1.31]
- FZ046_13390: fatty acid desaturase [K22769; EC 1.14.19.-]
- FZ046_14240: acyl-CoA desaturase [K22769; EC 1.14.19.-]
- FZ046_22270: cytochrome c oxidase subunit 4 [K27109; EC 7.1.1.9]

[Modules complete in this genome]
- Serine biosynthesis, glycerate-3P => serine (M00020)
- Shikimate pathway, phosphoenolpyruvate + erythrose-4P => chorismate (M00022)
- GABA (gamma-Aminobutyrate) shunt (M00027)
- C10-C20 isoprenoid biosynthesis, bacteria (M00364)
- C10-C20 isoprenoid biosynthesis, archaea (M00365)
- Histidine biosynthesis, PRPP => histidine (M00026)
- Ornithine biosynthesis, glutamate => ornithine (M00028)
- Methionine degradation (M00035)
- De novo purine biosynthesis, PRPP + glutamine => IMP (M00048)
- Adenine ribonucleotide biosynthesis, IMP => ADP,ATP (M00049)
- Guanine ribonucleotide biosynthesis, IMP => GDP,GTP (M00050)
- Pyrimidine ribonucleotide biosynthesis, UMP => UDP/UTP,CDP/CTP (M00052)
- Deoxyribonucleotide biosynthesis, ADP/GDP/CDP/UDP => dATP/dGTP/dCTP/dUTP (M00053)
- beta-Oxidation, acyl-CoA synthesis (M00086)
- Cysteine biosynthesis, homocysteine + serine => cysteine (M00338)
- NADH:quinone oxidoreductase, prokaryotes (M00144)
- Succinate dehydrogenase, prokaryotes (M00149)
- Citrate cycle, first carbon oxidation, oxaloacetate => 2-oxoglutarate (M00010)
- Citrate cycle, second carbon oxidation, 2-oxoglutarate => oxaloacetate (M00011)
- Glycolysis, core module involving three-carbon compounds (M00002)
- Gluconeogenesis, oxaloacetate => fructose-6P (M00003)
- Pentose phosphate pathway (Pentose phosphate cycle) (M00004)
- PRPP biosynthesis, ribose-5P => PRPP (M00005)
- Pentose phosphate pathway, oxidative phase, glucose-6P => ribulose-5P (M00006)
- Glycolysis (Embden-Meyerhof pathway), glucose => pyruvate (M00001)
- NAD biosynthesis, aspartate => quinolinate => NAD (M00115)
- Pentose phosphate pathway, non-oxidative phase, fructose-6P => ribose-5P (M00007)
- Citrate cycle (TCA cycle, Krebs cycle) (M00009)
- Proline biosynthesis, glutamate => proline (M00015)
- Lysine biosynthesis, succinyl-DAP pathway, aspartate => lysine (M00016)
- Threonine biosynthesis, aspartate => homoserine => threonine (M00018)
- Coenzyme A biosynthesis, pantothenate => CoA (M00120)
- Cobalamin biosynthesis, cobyrinate a,c-diamide => cobalamin (M00122)
- Biotin biosynthesis, pimeloyl-ACP/CoA => biotin (M00123)
- C5 isoprenoid biosynthesis, non-mevalonate pathway (M00096)
- Lycopene biosynthesis, geranylgeranyl-PP => lycopene (M00097)
- Propanoyl-CoA metabolism, propanoyl-CoA => succinyl-CoA (M00741)
- Assimilatory sulfate reduction, sulfate => H2S (M00176)
- Trans-cinnamate degradation, trans-cinnamate => acetyl-CoA (M00545)
- Purine degradation, xanthine => urea (M00546)
- Cytochrome bc1 complex respiratory unit (M00151)
- Cytochrome c oxidase, prokaryotes (M00155)
- UDP-Glc biosynthesis, Glc => UDP-Glc (M00549)
- Betaine biosynthesis, choline => betaine (M00555)
- Glycine cleavage system (M00621)
- Galactose degradation, Leloir pathway, galactose => alpha-D-glucose-1P (M00632)
- UDP-Gal biosynthesis, Gal => UDP-Gal (M00554)
- F-type ATPase, prokaryotes and chloroplasts (M00157)
- Phosphate acetyltransferase-acetate kinase pathway, acetyl-CoA => acetate (M00579)
- Leucine biosynthesis, 2-oxoisovalerate => 2-oxoisocaproate (M00432)
- Fatty acid biosynthesis, initiation (M00082)
- Fatty acid biosynthesis, elongation (M00083)
- Pyruvate oxidation, pyruvate => acetyl-CoA (M00307)
- beta-Oxidation (M00087)
- Phosphatidylethanolamine (PE) biosynthesis, PA => PS => PE (M00093)
- Arginine biosynthesis, ornithine => arginine (M00844)
- Siroheme biosynthesis, glutamyl-tRNA => siroheme (M00846)
- dTDP-L-Rha biosynthesis, Glc-1P => dTDP-L-Rha (M00793)
- Glycogen biosynthesis, glucose-1P => glycogen/starch (M00854)
- Lipoic acid biosynthesis, plants and bacteria, octanoyl-ACP => dihydrolipoyl-E2/H (M00881)
- Pyrimidine deoxyribonucleotide biosynthesis, UDP => dTTP (M00938)
- Proline degradation, proline => glutamate (M00970)
- Proline metabolism (M00972)
- Guanine ribonucleotide degradation, GMP => Urate (M00959)
- Heme biosynthesis, bacteria, glutamyl-tRNA => coproporphyrin III => heme (M00926)
- UDP-GlcNAc biosynthesis, prokaryotes, Fru-6P => UDP-GlcNAc (M00909)
- Adenine ribonucleotide degradation, AMP => Urate (M00958)
- Pyridoxal phosphate biosynthesis, R5P + glyceraldehyde-3P + glutamine => pyridoxal-P (M00916)
- UDP-MurNAc biosynthesis, Fru-6P => UDP-MurNAc (M00995)
- UDP-GlcA/GalA biosynthesis, UDP-Glc => UDP-GlcA => UDP-GalA (M00999)
- Ergothioneine biosynthesis, bacteria, histidine => ergothioneine (M01062)
- Ornithine-ammonia cycle (M00978)
- Galactofuranan biosynthesis, decaprenyl phosphate + UDP-GlcNAc (+ dTDP-Rha/UDP-Galf) => GL-5 (M00888)
- Mycolic acid biosynthesis, meromycolic acid + alpha-carboxyacyl-CoA + trehalose => TMM => TDM/mAGP/GMM (M00887)
- UDP-Galf biosynthesis, UDP-Glc => UDP-Galf (M01004)
- GDP-Man biosynthesis, Fru-6P => GDP-Man (M01000)

[Related pathways]
- Glycolysis / Gluconeogenesis; Citrate cycle (TCA cycle); Pentose phosphate pathway; Pentose and glucuronate interconversions; Fructose and mannose metabolism; Galactose metabolism; Ascorbate and aldarate metabolism; Fatty acid biosynthesis; Fatty acid degradation; Steroid biosynthesis; Secondary bile acid biosynthesis; Ubiquinone and other terpenoid-quinone biosynthesis; Oxidative phosphorylation; Arginine biosynthesis; Purine metabolism; Pyrimidine metabolism; Alanine, aspartate and glutamate metabolism; Glycine, serine and threonine metabolism; Monobactam biosynthesis; Cysteine and methionine metabolism; Valine, leucine and isoleucine degradation; Valine, leucine and isoleucine biosynthesis; Lysine biosynthesis; Lysine degradation; Arginine and proline metabolism; Carbapenem biosynthesis; Histidine metabolism; Tyrosine metabolism; Phenylalanine metabolism; Chlorocyclohexane and chlorobenzene degradation; Benzoate degradation; Fluorobenzoate degradation; Tryptophan metabolism; Phenylalanine, tyrosine and tryptophan biosynthesis; Novobiocin biosynthesis; beta-Alanine metabolism; Taurine and hypotaurine metabolism; Selenocompound metabolism; Cyanoamino acid metabolism; D-Amino acid metabolism; Glutathione metabolism; Starch and sucrose metabolism; Other types of O-glycan biosynthesis; Mannose type O-glycan biosynthesis; Amino sugar and nucleotide sugar metabolism; Streptomycin biosynthesis; Polyketide sugar unit biosynthesis; Acarbose and validamycin biosynthesis; O-Antigen nucleotide sugar biosynthesis; O-Antigen repeat unit biosynthesis; Exopolysaccharide biosynthesis; Peptidoglycan biosynthesis; Teichoic acid biosynthesis; Glycerolipid metabolism; Inositol phosphate metabolism; Glycerophospholipid metabolism; alpha-Linolenic acid metabolism; Sphingolipid metabolism; Pyruvate metabolism; Dioxin degradation; Xylene degradation; Toluene degradation; Chloroalkane and chloroalkene degradation; Naphthalene degradation; Aminobenzoate degradation; Glyoxylate and dicarboxylate metabolism; Nitrotoluene degradation; Propanoate metabolism; Styrene degradation; Butanoate metabolism; C5-Branched dibasic acid metabolism; One carbon pool by folate; Methane metabolism; Carbon fixation by Calvin cycle; Other carbon fixation pathways; Thiamine metabolism; Riboflavin metabolism; Vitamin B6 metabolism; Nicotinate and nicotinamide metabolism; Pantothenate and CoA biosynthesis; Biotin metabolism; Lipoic acid metabolism; Folate biosynthesis; Atrazine degradation; Porphyrin metabolism; Terpenoid backbone biosynthesis; Limonene degradation; Carotenoid biosynthesis; Pinene, camphor and geraniol degradation; Nitrogen metabolism; Sulfur metabolism; Caprolactam degradation; Degradation of flavonoids; Steroid degradation; Biosynthesis of various plant secondary metabolites; Biosynthesis of unsaturated fatty acids; Biosynthesis of siderophore group nonribosomal peptides; Biosynthesis of enediyne antibiotics
